A KEGG organism pathway
Organism: Adelges cooleyi (spruce gall adelgid) (Eukaryotes > Animals > Insects > other Insecta) (part 1 of 2)
The steps and any description are KEGG's general ones. This genome's genes are matched to them by orthology.

Reaction sequence 1
1) Glycine <=> 5-Aminolevulinate. Succinyl-CoA + Glycine <=> 5-Aminolevulinate + CoA + CO2 (R00830, EC 2.3.1.37). Catalysed by 5-aminolevulinate synthase: Alas (126836850).
2) 5-Aminolevulinate <=> Porphobilinogen. 2 5-Aminolevulinate <=> Porphobilinogen + 2 H2O (R00036, EC 4.2.1.24). Catalysed by porphobilinogen synthase: 126833966.
3) Porphobilinogen <=> Hydroxymethylbilane. 4 Porphobilinogen + H2O <=> Hydroxymethylbilane + 4 Ammonia (R00084, EC 2.5.1.61). Catalysed by hydroxymethylbilane synthase: l(3)02640 (126832748).
4) Hydroxymethylbilane <=> Uroporphyrinogen III. Hydroxymethylbilane <=> Uroporphyrinogen III + H2O (R03165, EC 4.2.1.75). Catalysed by uroporphyrinogen-III synthase: 126843779.
5) Uroporphyrinogen III <=> Coproporphyrinogen III. Uroporphyrinogen III <=> Coproporphyrinogen III + 4 CO2 (R03197, EC 4.1.1.37). Catalysed by uroporphyrinogen decarboxylase: Urod (126840482).
6) Coproporphyrinogen III <=> Protoporphyrinogen IX. Coproporphyrinogen III + Oxygen <=> Protoporphyrinogen IX + 2 CO2 + 2 H2O (R03220, EC 1.3.3.3). Catalysed by coproporphyrinogen III oxidase: Coprox (126846252).
7) Protoporphyrinogen IX <=> Protoporphyrin. Protoporphyrinogen IX + 3 Oxygen <=> Protoporphyrin + 3 Hydrogen peroxide (R03222, EC 1.3.3.4). Catalysed by protoporphyrinogen/coproporphyrinogen III oxidase: Ppox (126844541).
8) Protoporphyrin <=> Heme. Protoporphyrin + Fe2+ <=> Heme + 2 H+ (R00310, EC 4.98.1.1). Catalysed by protoporphyrin/coproporphyrin ferrochelatase: FeCH (126833193).

Reaction sequence 2
1) Acetyl-CoA <=> Acetoacetyl-CoA. 2 Acetyl-CoA <=> CoA + Acetoacetyl-CoA (R00238, EC 2.3.1.16, 2.3.1.9). Catalysed by acetyl-CoA C-acetyltransferase: Acat1 (126833347), Acat2 (126846190); acetyl-CoA acyltransferase 2: yip2 (126835015); acetyl-CoA acyltransferase: Mtpbeta (126838281).
2) Acetoacetyl-CoA + Acetyl-CoA <=> (S)-3-Hydroxy-3-methylglutaryl-CoA. (S)-3-Hydroxy-3-methylglutaryl-CoA + CoA <=> Acetyl-CoA + H2O + Acetoacetyl-CoA (R01978, EC 2.3.3.10). Catalysed by hydroxymethylglutaryl-CoA synthase: 126839035.
3) (S)-3-Hydroxy-3-methylglutaryl-CoA <=> (R)-Mevalonate. (R)-Mevalonate + CoA + 2 NADP+ <=> (S)-3-Hydroxy-3-methylglutaryl-CoA + 2 NADPH + 2 H+ (R02082, EC 1.1.1.34). Catalysed by hydroxymethylglutaryl-CoA reductase (NADPH): Hmgcr (126836171).
4) (R)-Mevalonate <=> (R)-5-Phosphomevalonate. ATP + (R)-Mevalonate <=> ADP + (R)-5-Phosphomevalonate (R02245, EC 2.7.1.36). Catalysed by mevalonate kinase: 126834375.
5) (R)-5-Phosphomevalonate <=> (R)-5-Diphosphomevalonate. ATP + (R)-5-Phosphomevalonate <=> ADP + (R)-5-Diphosphomevalonate (R03245, EC 2.7.4.2). Catalysed by phosphomevalonate kinase: 126833145.
6) (R)-5-Diphosphomevalonate <=> Isopentenyl diphosphate. ATP + (R)-5-Diphosphomevalonate <=> ADP + Orthophosphate + Isopentenyl diphosphate + CO2 (R01121, EC 4.1.1.33). Catalysed by diphosphomevalonate decarboxylase: Mvd (126835359).
7) Isopentenyl diphosphate <=> Dimethylallyl diphosphate (R01123, EC 5.3.3.2). Catalysed by isopentenyl-diphosphate Delta-isomerase: Idi (126841359).

Reaction sequence 3 (genes listed for only part of it)
1) Geranylgeranyl diphosphate <=> Prephytoene diphosphate. 2 Geranylgeranyl diphosphate <=> Diphosphate + Prephytoene diphosphate (R02065, EC 2.5.1.32). Catalysed by 15-cis-phytoene synthase / lycopene beta-cyclase: 126834665, 126834666.
2) Prephytoene diphosphate <=> 15-cis-Phytoene. Prephytoene diphosphate <=> Diphosphate + 15-cis-Phytoene (R04218, EC 2.5.1.32). Catalysed by 15-cis-phytoene synthase / lycopene beta-cyclase: 126834665, 126834666.
3) 15-cis-Phytoene <=> 15,9'-dicis-Phytofluene. Reaction R09653. No gene is listed for this step.
4) 15,9'-dicis-Phytofluene <=> 9,15,9'-tricis-zeta-Carotene. Reaction R09654. No gene is listed for this step.
5) 9,15,9'-tricis-zeta-Carotene <=> 9,9'-dicis-zeta-Carotene. Reaction R09655. No gene is listed for this step.
6) 9,9'-dicis-zeta-Carotene <=> 7,9,9'-tricis-Neurosporene. Reaction R09656. No gene is listed for this step.
7) 7,9,9'-tricis-Neurosporene <=> 7,9,7',9'-tetracis-Lycopene. Reaction R09658. No gene is listed for this step.
8) 7,9,7',9'-tetracis-Lycopene <=> Lycopene. Reaction R07512. No gene is listed for this step.
9) From the product of step 2: 15-cis-Phytoene <=> all-trans-Phytofluene. 15-cis-Phytoene + Acceptor <=> all-trans-Phytofluene + Reduced acceptor (R09692, EC 1.3.99.30). Catalysed by phytoene desaturase (3,4-didehydrolycopene-forming): 126834667, 126834668.
10) all-trans-Phytofluene <=> all-trans-zeta-Carotene. all-trans-Phytofluene + Acceptor <=> all-trans-zeta-Carotene + Reduced acceptor (R04787, EC 1.3.99.30). Catalysed by phytoene desaturase (3,4-didehydrolycopene-forming): 126834667, 126834668.
11) all-trans-zeta-Carotene <=> all-trans-Neurosporene. all-trans-zeta-Carotene + Reduced acceptor + Oxygen <=> all-trans-Neurosporene + 2 H2O + Acceptor (R04798, EC 1.3.99.30). Catalysed by phytoene desaturase (3,4-didehydrolycopene-forming): 126834667, 126834668.
12) all-trans-Neurosporene <=> Lycopene. all-trans-Neurosporene + Reduced acceptor + Oxygen <=> Lycopene + Acceptor + 2 H2O (R04800, EC 1.3.99.30). Catalysed by phytoene desaturase (3,4-didehydrolycopene-forming): 126834667, 126834668.

Reaction sequence 4
1) Dimethylallyl diphosphate + Isopentenyl diphosphate <=> Geranyl diphosphate. Dimethylallyl diphosphate + Isopentenyl diphosphate <=> Diphosphate + Geranyl diphosphate (R01658, EC 2.5.1.1). Catalysed by farnesyl diphosphate synthase: Fpps (126836143); geranylgeranyl diphosphate synthase, type III: qm (126846108).
2) Geranyl diphosphate + Isopentenyl diphosphate <=> trans,trans-Farnesyl diphosphate. Geranyl diphosphate + Isopentenyl diphosphate <=> Diphosphate + trans,trans-Farnesyl diphosphate (R02003, EC 2.5.1.10). Catalysed by farnesyl diphosphate synthase: Fpps; geranylgeranyl diphosphate synthase, type III: qm.
3) trans,trans-Farnesyl diphosphate + Isopentenyl diphosphate <=> Geranylgeranyl diphosphate. trans,trans-Farnesyl diphosphate + Isopentenyl diphosphate <=> Diphosphate + Geranylgeranyl diphosphate (R02061, EC 2.5.1.29). Catalysed by geranylgeranyl diphosphate synthase, type III: qm.

Reaction sequence 5 (genes listed for only part of it)
1) D-Ribulose 1,5-bisphosphate <=> 2-Phosphoglycolate + 3-Phospho-D-glycerate. Reaction R03140. No gene is listed for this step.
2) 2-Phosphoglycolate <=> Glycolate. 2-Phosphoglycolate + H2O <=> Glycolate + Orthophosphate (R01334, EC 3.1.3.18). Catalysed by phosphoglycolate phosphatase: 126841737.
3) Glycolate + Oxygen <=> Glyoxylate + Hydrogen peroxide (R00475, EC 1.1.3.15). Catalysed by (S)-2-hydroxy-acid oxidase: Hao (126840536).
4) Hydrogen peroxide <=> Oxygen. 2 Hydrogen peroxide <=> Oxygen + 2 H2O (R00009, EC 1.11.1.6). Catalysed by catalase: 126840977.
5) From the product of step 3: Glyoxylate + L-Glutamate <=> 2-Oxoglutarate + Glycine. Glycine + 2-Oxoglutarate <=> Glyoxylate + L-Glutamate (R00372, EC 2.6.1.44). Catalysed by alanine-glyoxylate transaminase / (R)-3-amino-2-methylpropionate-pyruvate transaminase: 126833877.
Alternative to step 5: Glyoxylate => Glycine. L-Alanine + Glyoxylate <=> Pyruvate + Glycine (R00369, EC 2.6.1.44). Catalysed by alanine-glyoxylate transaminase / (R)-3-amino-2-methylpropionate-pyruvate transaminase: 126833877.
6) Glycine <=> L-Serine. 5,10-Methylenetetrahydrofolate + Glycine + H2O <=> Tetrahydrofolate + L-Serine (R00945, EC 2.1.2.1). Catalysed by glycine hydroxymethyltransferase: Shmt (126844105).
7) L-Serine + Glyoxylate <=> Hydroxypyruvate + Glycine. Reaction R00588. No gene is listed for this step.
8) Hydroxypyruvate <=> D-Glycerate. D-Glycerate + NAD+ <=> Hydroxypyruvate + NADH + H+ (R01388, EC 1.1.1.81). Catalysed by glyoxylate/hydroxypyruvate reductase: 126847151, 126847186, 126847187, 126847188, 126847189. Alternatively: D-Glycerate + NADP+ <=> Hydroxypyruvate + NADPH + H+ (R01392, EC 1.1.1.79, 1.1.1.81). Catalysed by glyoxylate/hydroxypyruvate reductase: 126847151, 126847186, 126847187, 126847188, 126847189.
9) D-Glycerate <=> 3-Phospho-D-glycerate. Reaction R01514. No gene is listed for this step.
10) From the product of step 7: Glycine <=> Ammonia. Glycine + Tetrahydrofolate + NAD+ <=> 5,10-Methylenetetrahydrofolate + Ammonia + CO2 + NADH + H+ (R01221, EC 1.4.1.27). Catalysed by glycine cleavage system P protein (glycine dehydrogenase): 126838618; dihydrolipoyl dehydrogenase: 126839212; glycine cleavage system T protein (aminomethyltransferase): 126833256; glycine cleavage system H protein: ppl (126840607).

Reaction sequence 6 (genes listed for only part of it)
1) Acetyl-CoA + Oxaloacetate <=> Citrate. Citrate + CoA <=> Acetyl-CoA + H2O + Oxaloacetate (R00351, EC 2.3.3.1). Catalysed by citrate synthase: kdn (126835262).
2) Citrate <=> cis-Aconitate. Citrate <=> cis-Aconitate + H2O (R01325, EC 4.2.1.3). Catalysed by aconitate hydratase: 126833480, 126834219.
3) cis-Aconitate <=> Isocitrate. Isocitrate <=> cis-Aconitate + H2O (R01900, EC 4.2.1.3). Catalysed by aconitate hydratase: 126833480, 126834219.
4) Isocitrate <=> Glyoxylate. Reaction R00479. No gene is listed for this step.
5) Acetyl-CoA + Glyoxylate => (S)-Malate. Reaction R00472 or R00473 then R10612. No gene is listed for this step.
6) (S)-Malate <=> Oxaloacetate. (S)-Malate + NAD+ <=> Oxaloacetate + NADH + H+ (R00342, EC 1.1.1.37). Catalysed by malate dehydrogenase: Mdh1 (126835098); malate dehydrogenase: 126836843, 126847191.

Reaction sequence 7 (genes listed for only part of it)
1) Lycopene <=> 3,4-Dehydrolycopene. Lycopene + Reduced acceptor + Oxygen <=> 3,4-Dehydrolycopene + Acceptor + H2O (R07518, EC 1.3.99.30). Catalysed by phytoene desaturase (3,4-didehydrolycopene-forming): 126834667, 126834668.
2) 3,4-Dehydrolycopene <=> Torulene (R10508, EC 5.5.1.19). Catalysed by 15-cis-phytoene synthase / lycopene beta-cyclase: 126834665, 126834666.
3) Torulene <=> 4'-Apo-beta,psi-caroten-4'-al. Reaction R09782. No gene is listed for this step.
4) 4'-Apo-beta,psi-caroten-4'-al <=> Neurosporaxanthin. Reaction R09783. No gene is listed for this step.

Further reactions
Delta7-Avenasterol <=> 5-Dehydroavenasterol. Delta7-Avenasterol + 2 Ferrocytochrome b5 + Oxygen + 2 H+ <=> 5-Dehydroavenasterol + 2 Ferricytochrome b5 + 2 H2O (R07486, EC 1.14.19.20). Catalysed by Delta7-sterol 5-desaturase: 126845556.
Isofucosterol <=> beta-Sitosterol. Isofucosterol + NADPH + H+ <=> beta-Sitosterol + NADP+ (R07488, EC 1.3.1.-). Catalysed by Delta24-sterol reductase: 126836317, 126846022.
Episterol <=> 5-Dehydroepisterol. Episterol + 2 Ferrocytochrome b5 + Oxygen + 2 H+ <=> 5-Dehydroepisterol + 2 Ferricytochrome b5 + 2 H2O (R07491, EC 1.14.19.20). Catalysed by Delta7-sterol 5-desaturase: 126845556.
24-Methylenecholesterol <=> Campesterol. 24-Methylenecholesterol + NADPH + H+ <=> Campesterol + NADP+ (R07493, EC 1.3.1.-). Catalysed by Delta24-sterol reductase: 126836317, 126846022.
4,4-Dimethyl-5alpha-cholesta-8,14,24-trien-3beta-ol <=> 14-Demethyllanosterol. 14-Demethyllanosterol + NADP+ <=> 4,4-Dimethyl-5alpha-cholesta-8,14,24-trien-3beta-ol + NADPH + H+ (R05639, EC 1.3.1.70). Catalysed by Delta14-sterol reductase (lamin-B receptor): 126842911.
OPC8-CoA <=> trans-2-Enoyl-OPC8-CoA. OPC8-CoA + FAD <=> trans-2-Enoyl-OPC8-CoA + FADH2 (R07888, EC 1.3.3.6). Catalysed by acyl-CoA oxidase: 126835365, 126835366, 126835367, 126837651, 126842078, 126842079.
OPC6-CoA <=> trans-2-Enoyl-OPC6-CoA. OPC6-CoA + FAD <=> trans-2-Enoyl-OPC6-CoA + FADH2 (R07892, EC 1.3.3.6). Catalysed by acyl-CoA oxidase: 126835365, 126835366, 126835367, 126837651, 126842078, 126842079.
OPC4-CoA <=> trans-2-Enoyl-OPC4-CoA. OPC4-CoA + FAD <=> trans-2-Enoyl-OPC4-CoA + FADH2 (R07896, EC 1.3.3.6). Catalysed by acyl-CoA oxidase: 126835365, 126835366, 126835367, 126837651, 126842078, 126842079.
4-Coumarate <=> p-Coumaroyl-CoA. ATP + 4-Coumarate + CoA <=> AMP + Diphosphate + p-Coumaroyl-CoA (R01616, EC 6.2.1.12). Catalysed by 4-coumarate--CoA ligase: 126846937.
3-Methyl-2-oxobutanoic acid <=> L-Valine. L-Valine + 2-Oxoglutarate <=> 3-Methyl-2-oxobutanoic acid + L-Glutamate (R01214, EC 2.6.1.42). Catalysed by branched-chain amino acid aminotransferase: Bcat (126846754).
(S)-3-Methyl-2-oxopentanoic acid <=> L-Isoleucine. L-Isoleucine + 2-Oxoglutarate <=> (S)-3-Methyl-2-oxopentanoic acid + L-Glutamate (R02199, EC 2.6.1.42). Catalysed by branched-chain amino acid aminotransferase: Bcat.
L-Glutamate <=> L-Glutamyl-tRNA(Glu). tRNA(Glu) + L-Glutamate + ATP <=> L-Glutamyl-tRNA(Glu) + Diphosphate + AMP (R05578, EC 6.1.1.17). Catalysed by glutamyl-tRNA synthetase: GluRS-m (126833896); bifunctional glutamyl/prolyl-tRNA synthetase: 126841529.
Riboflavin <=> FMN. ATP + Riboflavin <=> ADP + FMN (R00549, EC 2.7.1.26). Catalysed by riboflavin kinase: Rfk (126844156).
4-Hydroxybenzoate + all-trans-Polyprenyl diphosphate <=> 4-Hydroxy-3-polyprenylbenzoate. all-trans-Polyprenyl diphosphate + 4-Hydroxybenzoate <=> 4-Hydroxy-3-polyprenylbenzoate + Diphosphate (R05000, EC 2.5.1.39). Catalysed by 4-hydroxybenzoate polyprenyltransferase: Coq2 (126846282).
2-Methoxy-6-all-trans-polyprenyl-1,4-benzoquinol <=> 5-Methoxy-2-methyl-3-(all-trans-polyprenyl)benzene-1,4-diol. S-Adenosyl-L-methionine + 2-Methoxy-6-all-trans-polyprenyl-1,4-benzoquinol <=> S-Adenosyl-L-homocysteine + 5-Methoxy-2-methyl-3-(all-trans-polyprenyl)benzene-1,4-diol (R09737, EC 2.1.1.201). Catalysed by 2-methoxy-6-polyprenyl-1,4-benzoquinol methylase: Coq5 (126846713).
5-Methoxy-2-methyl-3-(all-trans-polyprenyl)benzene-1,4-diol <=> 3-Demethylubiquinol. 5-Methoxy-2-methyl-3-(all-trans-polyprenyl)benzene-1,4-diol + Reduced acceptor + Oxygen <=> 3-Demethylubiquinol + Acceptor + H2O (R12067, EC 1.14.99.60). Catalysed by 3-demethoxyubiquinol 3-hydroxylase: Coq7 (126836148).
D-Fructose 6-phosphate <=> D-Mannose 6-phosphate. D-Mannose 6-phosphate <=> D-Fructose 6-phosphate (R00772, EC 5.3.1.8). Catalysed by mannose-6-phosphate isomerase: Mpi (126835032).
D-Mannose 6-phosphate <=> D-Mannose 1-phosphate (R01818, EC 5.4.2.8). Catalysed by phosphomannomutase: Pmm2 (126840485).
D-Mannose 1-phosphate <=> GDP-mannose. GTP + D-Mannose 1-phosphate <=> Diphosphate + GDP-mannose (R00885, EC 2.7.7.13). Catalysed by mannose-1-phosphate guanylyltransferase: Gmppa (126836449), Gmppb (126841339).
L-Methionine <=> S-Adenosyl-L-methionine. Orthophosphate + Diphosphate + S-Adenosyl-L-methionine <=> ATP + L-Methionine + H2O (R00177, EC 2.5.1.6). Catalysed by S-adenosylmethionine synthetase: 126833519, Sam-S (126843760).
L-Tryptophan <=> Tryptamine. L-Tryptophan <=> Tryptamine + CO2 (R00685, EC 4.1.1.105, 4.1.1.28). Catalysed by aromatic-L-amino-acid/L-tryptophan decarboxylase: 126844922, 126847893.
Amylose <=> Starch (R02110, EC 2.4.1.18). Catalysed by 1,4-alpha-glucan branching enzyme: AGBE (126845036).
Ammonia <=> L-Glutamine. ATP + L-Glutamate + Ammonia <=> ADP + Orthophosphate + L-Glutamine (R00253, EC 6.3.1.2). Catalysed by glutamine synthetase: Gs2 (126832888).
L-Glutamine <=> Carbamoyl phosphate. 2 ATP + L-Glutamine + HCO3- + H2O <=> 2 ADP + Orthophosphate + L-Glutamate + Carbamoyl phosphate (R00575, EC 6.3.5.5). Catalysed by carbamoyl-phosphate synthase / aspartate carbamoyltransferase / dihydroorotase: rudimentary (126843043).
L-Aspartate <=> beta-Alanine. L-Aspartate <=> beta-Alanine + CO2 (R00489, EC 4.1.1.11, 4.1.1.15). Catalysed by glutamate decarboxylase: Gad1 (126837033); sulfinoalanine decarboxylase / aspartate 1-decarboxylase: black (126843369).
Lycopene <=> gamma-Carotene (R05341, EC 5.5.1.19). Catalysed by 15-cis-phytoene synthase / lycopene beta-cyclase: 126834665, 126834666.
gamma-Carotene <=> beta-Carotene (R03824, EC 5.5.1.19). Catalysed by 15-cis-phytoene synthase / lycopene beta-cyclase: 126834665, 126834666.
Phenylpyruvate <=> L-Phenylalanine. L-Phenylalanine + 2-Oxoglutarate <=> Phenylpyruvate + L-Glutamate (R00694, EC 2.6.1.1). Catalysed by aspartate aminotransferase, cytoplasmic: 126840472, Got1 (126843456); aspartate aminotransferase, mitochondrial: Got2 (126839376).
24-Methylenecholesterol <=> 24-epi-Campesterol. 24-Methylenecholesterol + NADPH + H+ <=> 24-epi-Campesterol + NADP+ (R11096, EC 1.3.1.-). Catalysed by Delta24-sterol reductase: 126836317, 126846022.
trans,trans-Farnesyl diphosphate <=> ditrans,polycis-Polyprenyl diphosphate. trans,trans-Farnesyl diphosphate + n Isopentenyl diphosphate <=> ditrans,polycis-Polyprenyl diphosphate + n Diphosphate (R05556, EC 2.5.1.87). Catalysed by ditrans,polycis-polyprenyl diphosphate synthase: 126837533, 126837534, 126842350; dehydrodolichyl diphosphate syntase complex subunit NUS1: Tango14 (126842877).
trans,trans-Farnesyl diphosphate <=> all-trans-Decaprenyl diphosphate. trans,trans-Farnesyl diphosphate + 7 Isopentenyl diphosphate <=> all-trans-Decaprenyl diphosphate + 7 Diphosphate (R09249, EC 2.5.1.91). Catalysed by decaprenyl-diphosphate synthase subunit 1: qless (126841123); decaprenyl-diphosphate synthase subunit 2: Pdss2 (126834253).
trans,trans-Farnesyl diphosphate <=> S-Farnesyl protein. trans,trans-Farnesyl diphosphate + Protein-cysteine <=> S-Farnesyl protein + Diphosphate (R09844, EC 2.5.1.58). Catalysed by protein farnesyltransferase subunit beta: Fntb (126846981); protein farnesyltransferase/geranylgeranyltransferase type-1 subunit alpha: Fnta (126846268).
S-Farnesyl protein <=> Protein C-terminal S-farnesyl-L-cysteine. S-Farnesyl protein + H2O <=> Protein C-terminal S-farnesyl-L-cysteine + Peptide (R09845, EC 3.4.24.84). Catalysed by STE24 endopeptidase: 126838755; intramembrane prenyl-peptidase: Sras (126841335).
Protein C-terminal S-farnesyl-L-cysteine <=> Protein C-terminal S-farnesyl-L-cysteine methyl ester. S-Adenosyl-L-methionine + Protein C-terminal S-farnesyl-L-cysteine <=> S-Adenosyl-L-homocysteine + Protein C-terminal S-farnesyl-L-cysteine methyl ester (R04496, EC 2.1.1.100). Catalysed by protein-S-isoprenylcysteine O-methyltransferase: ste14 (126838009).
Farnesylcysteine <=> 2-trans,6-trans-Farnesal. Farnesylcysteine + Oxygen + H2O <=> 2-trans,6-trans-Farnesal + L-Cysteine + Hydrogen peroxide (R09562, EC 1.8.3.5, 1.8.3.6). Catalysed by prenylcysteine oxidase / farnesylcysteine lyase: 126846050.
Zymosterol <=> 5alpha-Cholest-8-en-3beta-ol. Zymosterol + NADPH + H+ <=> 5alpha-Cholest-8-en-3beta-ol + NADP+ (R07498, EC 1.3.1.72). Catalysed by Delta24-sterol reductase: 126836317, 126846022.
Acyl-carrier protein + Malonyl-CoA <=> Malonyl-[acyl-carrier protein]. Malonyl-CoA + Acyl-carrier protein <=> CoA + Malonyl-[acyl-carrier protein] (R01626, EC 2.3.1.39). Catalysed by [acyl-carrier-protein] S-malonyltransferase: beg (126834406).
Acetyl-CoA + Oxaloacetate <=> Citrate. ATP + Citrate + CoA <=> ADP + Orthophosphate + Acetyl-CoA + Oxaloacetate (R00352, EC 2.3.3.8). Catalysed by ATP citrate (pro-S)-lyase: ATPCL (126835133).
Acetyl-CoA <=> Malonyl-CoA. ATP + Acetyl-CoA + HCO3- <=> ADP + Orthophosphate + Malonyl-CoA (R00742, EC 6.4.1.2). Catalysed by acetyl-CoA carboxylase / biotin carboxylase 1: ACC (126836545).
Acetaldehyde <=> Acetate. Acetaldehyde + NAD+ + H2O <=> Acetate + NADH + H+ (R00710, EC 1.2.1.3). Catalysed by aldehyde dehydrogenase (NAD+): 126838004, 126843424, 126843425; aldehyde dehydrogenase family 7 member A1: Aldh7A1 (126839023).
Acetate <=> Acetyl-CoA. ATP + Acetate + CoA <=> AMP + Diphosphate + Acetyl-CoA (R00235, EC 6.2.1.1). Catalysed by acetyl-CoA synthetase: AcCoAS (126840626).
Propanoyl-CoA + Acetyl-CoA <=> 2-Methylacetoacetyl-CoA. Propanoyl-CoA + Acetyl-CoA <=> CoA + 2-Methylacetoacetyl-CoA (R00927, EC 2.3.1.16). Catalysed by acetyl-CoA acyltransferase 2: yip2; acetyl-CoA acyltransferase: Mtpbeta.
trans-Cinnamate <=> Cinnamoyl-CoA. ATP + trans-Cinnamate + CoA <=> AMP + Diphosphate + Cinnamoyl-CoA (R02255, EC 6.2.1.12). Catalysed by 4-coumarate--CoA ligase: 126846937.
Acetaldehyde <=> Acetate. Acetaldehyde + NADP+ + H2O <=> Acetate + NADPH + H+ (R00711, EC 1.2.1.5). Catalysed by aldehyde dehydrogenase (NAD(P)+): Aldh-III (126841137).
Very-long-chain acyl-CoA + Malonyl-CoA <=> Very-long-chain 3-oxoacyl-CoA. Very-long-chain acyl-CoA + Malonyl-CoA <=> Very-long-chain 3-oxoacyl-CoA + CO2 + CoA (R10825, EC 2.3.1.199). Catalysed by elongation of very long chain fatty acids protein 6: Baldspot (126846256); elongation of very long chain fatty acids protein 4: 126840191, 126840192, 126847517, 126847518; elongation of very long chain fatty acids protein 7: 126842573, 126842890, 126842891, 126843674, 126845355.
Malonyl-CoA <=> Dodecanoyl-[acyl-carrier protein]. Malonyl-CoA + Acetyl-CoA <=> Dodecanoyl-[acyl-carrier protein] (R11671). Catalysed by [acyl-carrier-protein] S-malonyltransferase: beg.
4-Hydroxybenzoate + all-trans-Nonaprenyl diphosphate <=> 3-Nonaprenyl-4-hydroxybenzoate. all-trans-Nonaprenyl diphosphate + 4-Hydroxybenzoate <=> Diphosphate + 3-Nonaprenyl-4-hydroxybenzoate (R07273, EC 2.5.1.39). Catalysed by 4-hydroxybenzoate polyprenyltransferase: Coq2.
L-Aspartate <=> Oxaloacetate. L-Aspartate + 2-Oxoglutarate <=> Oxaloacetate + L-Glutamate (R00355, EC 2.6.1.1). Catalysed by aspartate aminotransferase, cytoplasmic: 126840472, Got1; aspartate aminotransferase, mitochondrial: Got2.
Pyruvate <=> Phosphoenolpyruvate. ATP + Pyruvate <=> ADP + Phosphoenolpyruvate (R00200, EC 2.7.1.40). Catalysed by pyruvate kinase: 126832925, 126845429, 126847665.
Pyruvate <=> Acetyl-CoA. Pyruvate + CoA + NAD+ <=> Acetyl-CoA + CO2 + NADH + H+ (R00209, EC 1.2.1.104). Catalysed by pyruvate dehydrogenase E1 component subunit alpha: 126835177, 126845591; pyruvate dehydrogenase E1 component subunit beta: Pdhb (126847096); dihydrolipoyl dehydrogenase: 126839212; pyruvate dehydrogenase E2 component (dihydrolipoyllysine-residue acetyltransferase): 126842710, 126842905.
Oxaloacetate <=> Phosphoenolpyruvate. GTP + Oxaloacetate <=> GDP + Phosphoenolpyruvate + CO2 (R00431, EC 4.1.1.32). Catalysed by phosphoenolpyruvate carboxykinase (GTP): 126833978.
Oxaloacetate <=> Phosphoenolpyruvate. ITP + Oxaloacetate <=> IDP + Phosphoenolpyruvate + CO2 (R00726, EC 4.1.1.32). Catalysed by phosphoenolpyruvate carboxykinase (GTP): 126833978.
Caffeate <=> Caffeoyl-CoA. ATP + Caffeate + CoA <=> AMP + Diphosphate + Caffeoyl-CoA (R01943, EC 6.2.1.12). Catalysed by 4-coumarate--CoA ligase: 126846937.
Ferulate <=> Feruloyl-CoA. ATP + Ferulate + CoA <=> AMP + Diphosphate + Feruloyl-CoA (R02194, EC 6.2.1.12). Catalysed by 4-coumarate--CoA ligase: 126846937.
Sinapyl alcohol <=> Syringyl lignin (R03919, EC 1.11.1.7). Catalysed by peroxidase: 126840313; peroxiredoxin 6: 126845387.
Sinapate <=> Sinapoyl-CoA. ATP + Sinapate + CoA <=> AMP + Diphosphate + Sinapoyl-CoA (R02221, EC 6.2.1.12). Catalysed by 4-coumarate--CoA ligase: 126846937.
5-Hydroxyferulic acid <=> 5-Hydroxyferuloyl-CoA. 5-Hydroxyferulic acid + CoA + ATP <=> 5-Hydroxyferuloyl-CoA + AMP + Diphosphate (R06583, EC 6.2.1.12). Catalysed by 4-coumarate--CoA ligase: 126846937.
3,4-Dihydroxy-L-phenylalanine <=> Dopamine. 3,4-Dihydroxy-L-phenylalanine <=> Dopamine + CO2 (R02080, EC 4.1.1.28). Catalysed by aromatic-L-amino-acid/L-tryptophan decarboxylase: 126844922, 126847893.
L-Tyrosine <=> 3-(4-Hydroxyphenyl)pyruvate. L-Tyrosine + 2-Oxoglutarate <=> 3-(4-Hydroxyphenyl)pyruvate + L-Glutamate (R00734, EC 2.6.1.1). Catalysed by aspartate aminotransferase, cytoplasmic: 126840472, Got1; aspartate aminotransferase, mitochondrial: Got2.
L-Tyrosine <=> Tyramine. L-Tyrosine <=> Tyramine + CO2 (R00736, EC 4.1.1.28). Catalysed by aromatic-L-amino-acid/L-tryptophan decarboxylase: 126844922, 126847893.
L-Tyrosine <=> 3,4-Dihydroxy-L-phenylalanine. L-Tyrosine + Tetrahydrobiopterin + Oxygen <=> 3,4-Dihydroxy-L-phenylalanine + 4a-Hydroxytetrahydrobiopterin (R07212, EC 1.14.16.2). Catalysed by tyrosine 3-monooxygenase: ple (126833176).
Coniferyl alcohol <=> Guaiacyl lignin (R02596, EC 1.11.1.7). Catalysed by peroxidase: 126840313; peroxiredoxin 6: 126845387.
4-Coumaryl alcohol <=> p-Hydroxyphenyl lignin (R04007, EC 1.11.1.7). Catalysed by peroxidase: 126840313; peroxiredoxin 6: 126845387.
Menaquinol <=> 2,3-Epoxymenaquinone. 2,3-Epoxymenaquinone + Gla protein + H2O <=> Menaquinol + Gla protein precursor + CO2 + Oxygen (R09991, EC 4.1.1.90). Catalysed by vitamin K-dependent gamma-carboxylase: 126840504.
Menaquinone <=> 2,3-Epoxymenaquinone. 2,3-Epoxymenaquinone + Dithiothreitol <=> Menaquinone + Oxidized dithiothreitol + H2O (R09992, EC 1.17.4.4). Catalysed by vitamin-K-epoxide reductase (warfarin-sensitive): Vkor (126840747).
Phylloquinone <=> Vitamin K1 epoxide. Phylloquinone + Oxidized dithiothreitol + H2O <=> Vitamin K1 epoxide + Dithiothreitol (R03511, EC 1.17.4.4). Catalysed by vitamin-K-epoxide reductase (warfarin-sensitive): Vkor.
Phylloquinol <=> Vitamin K1 epoxide. Gla protein + Vitamin K1 epoxide + H2O <=> Gla protein precursor + Phylloquinol + CO2 + Oxygen (R05144, EC 4.1.1.90). Catalysed by vitamin K-dependent gamma-carboxylase: 126840504.
L-Histidine <=> Histamine. L-Histidine <=> Histamine + CO2 (R01167, EC 4.1.1.22). Catalysed by histidine decarboxylase: Hdc (126837100).
L-Glutamate <=> 2-Oxoglutarate. 2 L-Glutamate + NAD+ <=> L-Glutamine + 2-Oxoglutarate + NADH + H+ (R00093, EC 1.4.1.14). Catalysed by glutamate synthase (NADH): 126832971.
2-Oxoglutarate <=> Succinyl-CoA. 2-Oxoglutarate + CoA + NAD+ <=> Succinyl-CoA + CO2 + NADH + H+ (R08549, EC 1.2.1.105). Catalysed by 2-oxoglutarate dehydrogenase E1 component: Nc73EF (126834933); dihydrolipoyl dehydrogenase: 126839212; 2-oxoglutarate dehydrogenase E2 component (dihydrolipoamide succinyltransferase): 126838741.
L-Glutamate <=> L-Glutamyl 5-phosphate. ATP + L-Glutamate <=> ADP + L-Glutamyl 5-phosphate (R00239, EC 2.7.2.11). Catalysed by delta-1-pyrroline-5-carboxylate synthetase: P5CS (126833367).
Uroporphyrinogen I <=> Coproporphyrinogen I. Uroporphyrinogen I <=> Coproporphyrinogen I + 4 CO2 (R04972, EC 4.1.1.37). Catalysed by uroporphyrinogen decarboxylase: Urod.
Coproporphyrinogen III <=> Coproporphyrin III. Coproporphyrinogen III + 3 Oxygen <=> Coproporphyrin III + 3 Hydrogen peroxide (R04178, EC 1.3.3.15). Catalysed by protoporphyrinogen/coproporphyrinogen III oxidase: Ppox.
Heme <=> Biliverdin. Heme + 3 [Reduced NADPH---hemoprotein reductase] + 3 Oxygen <=> Biliverdin + CO + Fe2+ + 3 [Oxidized NADPH---hemoprotein reductase] + 3 H2O (R00311, EC 1.14.14.18). Catalysed by heme oxygenase 2: Ho (126838482).
Heme <=> Heme O. Heme + H2O + trans,trans-Farnesyl diphosphate <=> Heme O + Diphosphate (R07411, EC 2.5.1.141). Catalysed by heme o synthase: 126836568, 126840196.
3-Phospho-D-glycerate <=> 3-Phospho-D-glyceroyl phosphate. ATP + 3-Phospho-D-glycerate <=> ADP + 3-Phospho-D-glyceroyl phosphate (R01512, EC 2.7.2.3). Catalysed by phosphoglycerate kinase: Pgk (126835670), 126839947, 126839948, 126839949.
3-Phospho-D-glycerate <=> 3-Phosphonooxypyruvate. 3-Phospho-D-glycerate + NAD+ <=> 3-Phosphonooxypyruvate + NADH + H+ (R01513, EC 1.1.1.95). Catalysed by D-3-phosphoglycerate dehydrogenase / 2-oxoglutarate reductase: 126839317.
L-Serine <=> Pyruvate. L-Serine <=> Pyruvate + Ammonia (R00220, EC 4.3.1.19). Catalysed by threonine dehydratase: 126839484.
L-Serine <=> O-Phospho-L-serine. O-Phospho-L-serine + H2O <=> L-Serine + Orthophosphate (R00582, EC 3.1.3.3). Catalysed by phosphoserine phosphatase: aay (126833640).
O-Phospho-L-serine <=> 3-Phosphonooxypyruvate. O-Phospho-L-serine + 2-Oxoglutarate <=> 3-Phosphonooxypyruvate + L-Glutamate (R04173, EC 2.6.1.52). Catalysed by phosphoserine aminotransferase: 126832929.
L-Serine <=> L-Cysteine. L-Serine + Hydrogen sulfide <=> L-Cysteine + H2O (R00891, EC 4.2.1.22). Catalysed by cystathionine beta-synthase: 126844879.
L-Serine <=> L-Cystathionine. L-Serine + L-Homocysteine <=> L-Cystathionine + H2O (R01290, EC 4.2.1.22). Catalysed by cystathionine beta-synthase: 126844879.
L-Cystathionine <=> L-Cysteine. L-Cystathionine + H2O <=> L-Cysteine + Ammonia + 2-Oxobutanoate (R01001, EC 4.4.1.1). Catalysed by cystathionine gamma-lyase: Cth (126836253), 126836254.
L-Cystathionine <=> L-Homocysteine. L-Cystathionine + H2O <=> L-Homocysteine + Ammonia + Pyruvate (R01286, EC 4.4.1.13). Catalysed by kynurenine---oxoglutarate transaminase / cysteine-S-conjugate beta-lyase / glutamine---phenylpyruvate transaminase: Kyat (126844953), 126844954.
2-Oxo-5-methylthiopentanoic acid <=> Homomethionine. 2-Oxo-5-methylthiopentanoic acid + L-Amino acid <=> Homomethionine + 2-Oxo acid (R08622, EC 2.6.1.-). Catalysed by branched-chain amino acid aminotransferase: Bcat.
L-Homocysteine <=> L-Methionine. S-Methyl-L-methionine + L-Homocysteine <=> 2 L-Methionine (R11063, EC 2.1.1.10). Catalysed by homocysteine S-methyltransferase: 126842344.
2-Phospho-D-glycerate <=> Phosphoenolpyruvate. 2-Phospho-D-glycerate <=> Phosphoenolpyruvate + H2O (R00658, EC 4.2.1.11). Catalysed by enolase 1/2/3: 126837129, 126837140, 126841962.
2-Phospho-D-glycerate <=> 3-Phospho-D-glycerate (R01518, EC 5.4.2.11). Catalysed by 2,3-bisphosphoglycerate-dependent phosphoglycerate mutase: 126833402, 126833950, 126836907, 126841397, 126844125, 126847866, 126847867.
Ammonia <=> L-Glutamine. L-Glutamine + H2O <=> L-Glutamate + Ammonia (R00256, EC 6.3.5.5). Catalysed by carbamoyl-phosphate synthase / aspartate carbamoyltransferase / dihydroorotase: rudimentary.
L-Proline <=> (S)-1-Pyrroline-5-carboxylate. L-Proline + NAD+ <=> (S)-1-Pyrroline-5-carboxylate + NADH + H+ (R01248, EC 1.5.1.2). Catalysed by pyrroline-5-carboxylate reductase: P5cr (126838920), P5cr-2 (126843747).
L-Proline <=> (S)-1-Pyrroline-5-carboxylate. L-Proline + NADP+ <=> (S)-1-Pyrroline-5-carboxylate + NADPH + H+ (R01251, EC 1.5.1.2). Catalysed by pyrroline-5-carboxylate reductase: P5cr, P5cr-2.
L-Proline <=> (S)-1-Pyrroline-5-carboxylate. L-Proline + Quinone <=> (S)-1-Pyrroline-5-carboxylate + Hydroquinone (R01253, EC 1.5.5.2). Catalysed by proline dehydrogenase: slgA (126841725).
ATP + Glycerol <=> ADP + sn-Glycerol 3-phosphate (R00847, EC 2.7.1.30). Catalysed by glycerol kinase: 126834003, mri (126835281), 126840053, 126844979, 126844980, 126847712, 126847939.
ATP + 1-Acylglycerol <=> ADP + 1-Acyl-sn-glycerol 3-phosphate (R02757, EC 2.7.1.94). Catalysed by acylglycerol kinase: Mulk (126846443).
Links 1-Acylglycerol and Glycerol. 1-Acylglycerol + H2O <=> Glycerol + Fatty acid (R01351, EC 3.1.1.23). Catalysed by abhydrolase domain-containing protein 16A: 126838736.
Links Glycerol and D-Glyceraldehyde. Glycerol + NAD+ <=> D-Glyceraldehyde + NADH + H+ (R01036, EC 1.1.1.21). Catalysed by aldehyde reductase: 126833324, 126833603.
Links D-Glyceraldehyde and D-Glycerate. D-Glyceraldehyde + NAD+ + H2O <=> D-Glycerate + NADH + H+ (R01752, EC 1.2.1.3). Catalysed by aldehyde dehydrogenase (NAD+): 126838004, 126843424, 126843425; aldehyde dehydrogenase family 7 member A1: Aldh7A1.
Links Triacylglycerol and 1,2-Diacyl-sn-glycerol. Triacylglycerol + H2O <=> 1,2-Diacyl-sn-glycerol + Fatty acid (R02250, EC 3.1.1.3). Catalysed by pancreatic triacylglycerol lipase: 126838225, 126839424, 126842686, 126842703, 126846346, 126846685; pancreatic lipase-related protein 1: 126847577; pancreatic lipase-related protein 3: 126846924.
1,2-Diacyl-sn-glycerol <=> Phosphatidate. Phosphatidate + H2O <=> 1,2-Diacyl-sn-glycerol + Orthophosphate (R02239, EC 3.1.3.4). Catalysed by phospholipid phosphatase: 126845650, 126845893; phosphatidate phosphatase LPIN: Lpin (126835664).
Phosphatidylserine <=> Phosphatidylethanolamine. Phosphatidylserine <=> Phosphatidylethanolamine + CO2 (R02055, EC 4.1.1.65). Catalysed by phosphatidylserine decarboxylase: Pisd (126837890).

Name of this pathway: Biosynthesis of secondary metabolites - Adelges cooleyi (spruce gall adelgid)
KEGG pathway acoo01110
Class: Pathway map
